Leaf299 (apachecolab/GEM-Generation-Pipeline): Exchange/demand reaction
Organism: an organism or community that the file does not name
288 reactions.

Boundary reactions, extracellular space, both ways: (S)-Propane-1,2-diol; 2',3'-Cyclic AMP; 2',3'-Cyclic CMP; 2',3'-Cyclic GMP; 2',3'-Cyclic UMP; 2,5-diketo-D-gluconate; 2-Dehydro-3-deoxy-D-gluconate; N 2 methyl 3 5 dinitrophenyl 4 methyl 3 5 dinitroaniline; 2-Phosphoglycolate; N N bis 3 5 dinitrotolyl amine; 3 AMP; 3 CMP; 3 Hydroxy 4 acetylthiobutanoic acid; 3 UMP; 4-Amino-5-hydroxymethyl-2-methylpyrimidine; 4-Hydroxyphenylacetate; Trans 4 Hydroxy L proline; 4 Oxopentanoate; 5'-deoxyribose; 5-Methylcytosine; L-alanine-D-glutamate-meso-2,6-diaminoheptanedioate-D-alanine; L-alanine-L-glutamate; Alpha L Arabinan; L-Cysteate; N-Carbamoylputrescine; 3 Hydroxy 4 acetylthiobutanoic acid; 3 Hydroxydodecanoic 5 en acid; 3 Hydroxydodecanoic 6 en acid; 3 hydroxyheptanoic acid; 3 Hydroxy 7 phenylheptanoic acid; 3 Hydroxy 6 phenylhexanoic acid; 3 Hydroxy 8 phenyloctanoic acid; 3 Hydroxy 5 phenylpentanoic acic; L Arabinitol; L Arabinitol; Acetaldehyde; N-Acetyl-D-glucosamine; N-Acetylneuraminate; Cis-Aconitate; R Acetoin; Acetyl-cystine-bimane; Acetamide; Adenosine; D-Alanine; L-Alanine; L alaninylhistidine; L alaninylleucine; L alaninylthreonine; L alaninyltryptophan; Allantoin; AMP; N-Acetyl-D-glucosamine(anhydrous)N-Acetylmuramic acid; Arbutin 6-phosphate; Arbutin; L-Arginine; L-Ascorbate; L-Asparagine; Arsenite; Arsenate; L-Aspartate; Bimane; Biotin; Butanesulfonate; Benzoate; Calcium; L-Carnosine; Cadmium; Cellulose (n=4 repeating units); Cellobiose; Cys Gly; Choline; Chsterol c; Citrate; Chloride; Chloramphenicol; CMP; CO_2; Carbon monoxide; Cobalt; L-Carnitine; Cytosine; Copper; Hydrogen cyanide; L-Cysteine; Cytidine; Deoxyadenosine; DAMP; Decanoate (n-C10:0); DCMP; Deoxycytidine; Dextrin; DGMP; Deoxyguanosine; 4,5-dihydroxy-2,3-pentanedione; DIMP C10H12N4O7P; Deoxyinosine; Dimethyl sulfone; Deoxyribose; DTMP; DUMP; Deoxyuridine; 1-deoxy-D-xylulose; Enterochelin; Ethanolamine; Ethanesulfonate; Iron (II); Iron (III); Fe(III)dicitrate; Fe(III)hydroxamate; Fe(III)hydoxamate, unloaded; Ferrypyoverdine P putida KT2440 specific; Fe-enterobactin; Folate; Formamide; D-Fructose; Fumarate; Sn-Glycero-3-phosphocholine; Sn-Glycero-3-phosphoethanolamine; Beta D-Galactose; D-Galactose; D-Galactonate; Galactomannan(n=4 repeat units mannose, alpha-1,4 man); Galactomannan(n=6 repeat units mannose, alpha-1,4 man); Galactitol; D-Galacturonate; D-Glucosamine; D-Glucose; Alpha D-glucose; Glucomannan (n=4 repeat units, glc beta-1,4 man); Glucomannan (n=6 repeat units, glc beta-1,4 man); D-Gluconate; D-Glucuronate; L-Glutamine; L-Glutamate; Beta-1,3/1,4-glucan (Barley, n=4, Glc beta1->3,4 Glc); Beta-1,3/1,4-glucan (Barley, n=6, Glc beta1->3,4 Glc); Glycine; Glycine betaine; Glycerol 3-phosphate; L glycinylglutamine; L glycinylglutamate; Glycylglycine; L Glycinylmethionine; Glycylphenylalanine; L glycinylserine; GMP; Guanosine; Reduced glutathione; Hydrogen peroxide; H_2O.

Boundary reactions, extracellular space, both ways: Hydrogen sulfide; H+; Bicarbonate; Hexadecanoate (n-C16:0); Hexanesulfonate; 3-[(3aS,4S,5R,7aS)-5-hydroxy-7a-methyl-1-oxo-octahydro-1H-indene-4-carboxylate; L-Histidine; L histidinylglycine; L histidinylhistidine; L-Homoserine; Heptanoate; Hexanoate (n-C6:0); Isocitrate; L-Isoleucine; IMP; Indole 3 acetate; Myo-Inositol; Inosine; Isethionic acid; Iron bound extracellular staphyloferrin A; Isethionate; Potassium; L-Lactate; Lactose; L-Leucine; Leucylleucine; Lipoate; Laminaribiose; Linoleic acid (all cis C18:2) n-6; L-Lysine; L-Malate; Maltose; Maltoheptaose; Maltohexaose; Maltotriose; Maltotetraose; D-Mannose; Mannobiose (beta-1,4); Mannotriose (beta-1,4); Mannotetraose; Melibiose; Methanol; D-Methionine; L-Methionine; L methionine R oxide; L Methionine S oxide; L-methionine-R-sulfoxide; L-Methionine Sulfoxide; Magnesium; Manganese; D-Mannitol; Molybdate; Methanesulfonate; Nitrous oxide; Sodium; Ammonium; Nickel; NMN; Nitrite; Nitrate; Nitric oxide; O_2; Octadecanoate (n-C18:0); Octadecenoate (n-C18:1); Octanoate (n-C8:0); Ornithine; Phenylacetaldehyde; Phenylethyl alcohol; Phenethylamine; Pentanesulfonate; L-Phenylalanine; 7 Phenylheptanoic acid; 6 Phenylhexanoic acid; Protoheme; 8 Phenyloctanoic acid; 5 phenylvaleric acid; Phosphate; L-Proline; L-Prolinylglycine; Pentanoate; Putrescine; Petroselaidic acid; Pyoverdine P putida specific; Pyruvate; Raffinose; D-Ribose; Riboflavin; L-Rhamnose; Salmochelin-S4; Salmochelin-S4-Fe-III; D-Sorbitol; Selenate; L-Serine; Shikimate; Selenite; Sulfite; Sulfate; Spermidine; Staphyloferrin A; Succinate; Sucrose; Sulfoacetate; Taurine; Thiocyanate; Tetrathionate; Tagatose; Thiamin; L-Threonine; 2 4 6 Trinitrotoluene; Trehalose; L-Tryptophan; Thiosulfate; Tetradecanoate (n-C14:0); Tetracycline; L-Tyrosine; UMP; Uracil; Urea; Uridine; Vaccenic acid; L-Valine; Vanillate; Xanthosine 5'-phosphate; Xanthosine; Xylotriose; D-Xylose; Xylan; Xylan 8; Xylobiose; Zinc; Coniferol; Formate; Acetate; Oxalate.

Boundary reactions, cytosol, leaves the system: 2-Octaprenyl-6-hydroxyphenol; Heme O C49H56FeN4O5; Lipoate (protein bound); Siroheme.